Pathway: Metabolic pathways - Paraburkholderia bonniea (part 3 of 7)
KEGG pathway pbon01100
Organism: Paraburkholderia bonniea (Prokaryotes > Bacteria > Betaproteobacteria > Paraburkholderia)
Genes are placed on KEGG's reference pathway by orthology. The organism may not use every step.

ADP-LDmanHep biosynthesis, sedoheptulose-7P => ADP-LDmanHep (module M00064, complete in this genome):
Step 1: Sedoheptulose 7-phosphate <=> D-glycero-beta-D-manno-Heptose 7-phosphate (R05645, EC 5.3.1.28). Catalysed by D-sedoheptulose 7-phosphate isomerase: QS306_00480, QS306_10755.
Step 2: D-glycero-beta-D-manno-Heptose 7-phosphate <=> D-glycero-beta-D-manno-Heptose 1,7-bisphosphate. ATP + D-glycero-beta-D-manno-Heptose 7-phosphate <=> ADP + D-glycero-beta-D-manno-Heptose 1,7-bisphosphate (R05646, EC 2.7.1.167). Catalysed by D-glycero-beta-D-manno-heptose-7-phosphate kinase: rfaE1 (QS306_04935).
Step 3: D-glycero-beta-D-manno-Heptose 1,7-bisphosphate <=> D-glycero-beta-D-manno-Heptose 1-phosphate. D-glycero-beta-D-manno-Heptose 1,7-bisphosphate + H2O <=> D-glycero-beta-D-manno-Heptose 1-phosphate + Orthophosphate (R05647, EC 3.1.3.82). Catalysed by D-glycero-D-manno-heptose 1,7-bisphosphate phosphatase: gmhB (QS306_03385).
Step 4: D-glycero-beta-D-manno-Heptose 1-phosphate <=> ADP-D-glycero-beta-D-manno-heptose. ATP + D-glycero-beta-D-manno-Heptose 1-phosphate <=> Diphosphate + ADP-D-glycero-beta-D-manno-heptose (R05644, EC 2.7.7.70). Catalysed by D-glycero-beta-D-manno-heptose 1-phosphate adenylyltransferase: rfaE2 (QS306_13425).
Step 5: ADP-D-glycero-beta-D-manno-heptose <=> ADP-L-glycero-beta-D-manno-heptose (R05176, EC 5.1.3.20). Catalysed by ADP-L-glycero-D-manno-heptose 6-epimerase: rfaD (QS306_04940).

Tyrosine degradation, tyrosine => homogentisate (module M00044, complete in this genome):
Step 1: L-Tyrosine <=> 3-(4-Hydroxyphenyl)pyruvate. L-Tyrosine + 2-Oxoglutarate <=> 3-(4-Hydroxyphenyl)pyruvate + L-Glutamate (R00734, EC 2.6.1.57, 2.6.1.9). Catalysed by histidinol-phosphate aminotransferase: hisC; aromatic-amino-acid transaminase: QS306_05505.
Step 2: 3-(4-Hydroxyphenyl)pyruvate <=> Homogentisate. 3-(4-Hydroxyphenyl)pyruvate + Oxygen <=> Homogentisate + CO2 (R02521, EC 1.13.11.27). Catalysed by 4-hydroxyphenylpyruvate dioxygenase: hppD (QS306_02245).
Step 3: Homogentisate <=> 4-Maleylacetoacetate. Homogentisate + Oxygen <=> 4-Maleylacetoacetate (R02519, EC 1.13.11.5). Catalysed by homogentisate 1,2-dioxygenase: hmgA (QS306_04115).
Step 4: 4-Maleylacetoacetate <=> 4-Fumarylacetoacetate (R03181, EC 5.2.1.2). Catalysed by maleylacetoacetate isomerase: maiA (QS306_12785), maiA (QS306_14265).
Step 5: 4-Fumarylacetoacetate <=> Acetoacetate + Fumarate. Acetoacetate + Fumarate <=> 4-Fumarylacetoacetate + H2O (R01364, EC 3.7.1.2). Catalysed by fumarylacetoacetase: fahA (QS306_04120); fumarylacetoacetate (FAA) hydrolase: QS306_13445.

Histidine degradation, histidine => N-formiminoglutamate => glutamate (module M00045, complete in this genome):
Step 1: L-Histidine <=> Urocanate. L-Histidine <=> Urocanate + Ammonia (R01168, EC 4.3.1.3). Catalysed by histidine ammonia-lyase: hutH (QS306_06960).
Step 2: Urocanate <=> 4-Imidazolone-5-propanoate. 4-Imidazolone-5-propanoate <=> Urocanate + H2O (R02914, EC 4.2.1.49). Catalysed by urocanate hydratase: QS306_06970.
Step 3: 4-Imidazolone-5-propanoate <=> N-Formimino-L-glutamate. 4-Imidazolone-5-propanoate + H2O <=> N-Formimino-L-glutamate (R02288, EC 3.5.2.7). Catalysed by imidazolonepropionase: hutI (QS306_06980).
Step 4: N-Formimino-L-glutamate <=> N-Formyl-L-glutamate. N-Formimino-L-glutamate + H2O <=> N-Formyl-L-glutamate + Ammonia (R02286, EC 3.5.3.13). Catalysed by formimidoylglutamate deiminase: QS306_06985.
Step 5: N-Formyl-L-glutamate <=> L-Glutamate. N-Formyl-L-glutamate + H2O <=> Formate + L-Glutamate (R00525, EC 3.5.1.68). Catalysed by N-formylglutamate deformylase: hutG (QS306_06990).

NAD biosynthesis, aspartate => quinolinate => NAD (module M00115, complete in this genome):
Step 1: L-Aspartate <=> Iminoaspartate. L-Aspartate + Oxygen <=> Iminoaspartate + Hydrogen peroxide (R00481, EC 1.4.3.16). Catalysed by L-aspartate oxidase: nadB (QS306_10880).
Step 2: Iminoaspartate <=> Quinolinate. Quinolinate + 2 H2O + Orthophosphate <=> Iminoaspartate + Glycerone phosphate (R04292, EC 2.5.1.72). Catalysed by quinolinate synthase: nadA (QS306_10890).
Step 3: Quinolinate <=> Nicotinate D-ribonucleotide. Nicotinate D-ribonucleotide + Diphosphate + CO2 <=> Quinolinate + 5-Phospho-alpha-D-ribose 1-diphosphate (R03348, EC 2.4.2.19). Catalysed by nicotinate-nucleotide pyrophosphorylase (carboxylating): nadC (QS306_10885).
Step 4: Nicotinate D-ribonucleotide <=> Deamino-NAD+. ATP + Nicotinate D-ribonucleotide <=> Diphosphate + Deamino-NAD+ (R03005, EC 2.7.7.18). Catalysed by nicotinate-nucleotide adenylyltransferase: QS306_16235.
Step 5: Deamino-NAD+ <=> NAD+. ATP + Deamino-NAD+ + L-Glutamine + H2O <=> AMP + Diphosphate + NAD+ + L-Glutamate (R00257, EC 6.3.5.1). Catalysed by NAD+ synthase (glutamine-hydrolysing): QS306_09840.

Pantothenate biosynthesis, valine/L-aspartate => pantothenate (module M00119, complete in this genome):
Step 1: L-Valine <=> 3-Methyl-2-oxobutanoic acid. Reaction R01214 (QS306_11520), as in step 5 of module M00019.
Step 2: 3-Methyl-2-oxobutanoic acid <=> 2-Dehydropantoate. 5,10-Methylenetetrahydrofolate + 3-Methyl-2-oxobutanoic acid + H2O <=> Tetrahydrofolate + 2-Dehydropantoate (R01226, EC 2.1.2.11). Catalysed by 3-methyl-2-oxobutanoate hydroxymethyltransferase: panB (QS306_11740).
Step 3: 2-Dehydropantoate <=> (R)-Pantoate. (R)-Pantoate + NADP+ <=> 2-Dehydropantoate + NADPH + H+ (R02472, EC 1.1.1.169). Catalysed by 2-dehydropantoate 2-reductase: QS306_13210.
Step 4: New starting compound: L-Aspartate <=> beta-Alanine. L-Aspartate <=> beta-Alanine + CO2 (R00489, EC 4.1.1.11). Catalysed by aspartate 1-decarboxylase: QS306_10485.
Step 5: (R)-Pantoate + beta-Alanine <=> Pantothenate. ATP + (R)-Pantoate + beta-Alanine <=> AMP + Diphosphate + Pantothenate (R02473, EC 6.3.2.1). Catalysed by pantoate--beta-alanine ligase: panC (QS306_10480).

Coenzyme A biosynthesis, pantothenate => CoA (module M00120, complete in this genome):
Step 1: Pantothenate <=> D-4'-Phosphopantothenate. ATP + Pantothenate <=> ADP + D-4'-Phosphopantothenate (R03018, EC 2.7.1.33). Catalysed by type III pantothenate kinase: QS306_13400.
Step 2: D-4'-Phosphopantothenate <=> (R)-4'-Phosphopantothenoyl-L-cysteine. CTP + D-4'-Phosphopantothenate + L-Cysteine <=> CMP + Diphosphate + (R)-4'-Phosphopantothenoyl-L-cysteine (R04231, EC 6.3.2.5). Catalysed by phosphopantothenoylcysteine decarboxylase / phosphopantothenate---cysteine ligase: coaBC (QS306_10930).
Step 3: (R)-4'-Phosphopantothenoyl-L-cysteine <=> Pantetheine 4'-phosphate. (R)-4'-Phosphopantothenoyl-L-cysteine <=> Pantetheine 4'-phosphate + CO2 (R03269, EC 4.1.1.36). Catalysed by phosphopantothenoylcysteine decarboxylase / phosphopantothenate---cysteine ligase: coaBC.
Step 4: Pantetheine 4'-phosphate <=> Dephospho-CoA. ATP + Pantetheine 4'-phosphate <=> Diphosphate + Dephospho-CoA (R03035, EC 2.7.7.3). Catalysed by pantetheine-phosphate adenylyltransferase: coaD (QS306_12770).
Step 5: Dephospho-CoA <=> CoA. ATP + Dephospho-CoA <=> ADP + CoA (R00130, EC 2.7.1.24). Catalysed by dephospho-CoA kinase: coaE (QS306_03105).

Biotin biosynthesis, pimeloyl-ACP/CoA => biotin (module M00123, complete in this genome):
Step 1: Pimeloyl-[acyl-carrier protein] <=> 8-Amino-7-oxononanoate. Pimeloyl-[acyl-carrier protein] + L-Alanine <=> 8-Amino-7-oxononanoate + Acyl-carrier protein + CO2 (R10124, EC 2.3.1.47). Catalysed by 8-amino-7-oxononanoate synthase: bioF (QS306_00935).
Step 2: New starting compound: Pimeloyl-CoA <=> 8-Amino-7-oxononanoate. Pimeloyl-CoA + L-Alanine <=> 8-Amino-7-oxononanoate + CoA + CO2 (R03210, EC 2.3.1.47). Catalysed by 8-amino-7-oxononanoate synthase: bioF.
Step 3: 8-Amino-7-oxononanoate <=> 7,8-Diaminononanoate. S-Adenosyl-L-methionine + 8-Amino-7-oxononanoate <=> S-Adenosyl-4-methylthio-2-oxobutanoate + 7,8-Diaminononanoate (R03231, EC 2.6.1.62). Catalysed by adenosylmethionine---8-amino-7-oxononanoate aminotransferase: bioA (QS306_00940).
Step 4: 7,8-Diaminononanoate <=> Dethiobiotin. ATP + 7,8-Diaminononanoate + CO2 <=> ADP + Orthophosphate + Dethiobiotin (R03182, EC 6.3.3.3). Catalysed by dethiobiotin synthetase: bioD (QS306_00930).
Step 5: Dethiobiotin <=> Biotin. Dethiobiotin + Sulfur donor + 2 S-Adenosyl-L-methionine + 2 e- + 2 H+ <=> Biotin + 2 L-Methionine + 2 5'-Deoxyadenosine (R01078, EC 2.8.1.6). Catalysed by biotin synthase: bioB (QS306_00925).

Arginine succinyltransferase pathway, arginine => glutamate (module M00879, complete in this genome):
Step 1: L-Arginine <=> N2-Succinyl-L-arginine. Succinyl-CoA + L-Arginine <=> CoA + N2-Succinyl-L-arginine (R00832, EC 2.3.1.109). Catalysed by arginine N-succinyltransferase: astA (QS306_08515), QS306_08520.
Step 2: N2-Succinyl-L-arginine <=> N2-Succinyl-L-ornithine. N2-Succinyl-L-arginine + 2 H2O <=> N2-Succinyl-L-ornithine + CO2 + 2 Ammonia (R04189, EC 3.5.3.23). Catalysed by succinylarginine dihydrolase: astB (QS306_08505).
Step 3: N2-Succinyl-L-ornithine <=> N-Succinyl-L-glutamate 5-semialdehyde. N2-Succinyl-L-ornithine + 2-Oxoglutarate <=> N-Succinyl-L-glutamate 5-semialdehyde + L-Glutamate (R04217, EC 2.6.1.81). Catalysed by succinylornithine aminotransferase: QS306_08525.
Step 4: N-Succinyl-L-glutamate 5-semialdehyde <=> N-Succinyl-L-glutamate. N-Succinyl-L-glutamate 5-semialdehyde + NAD+ + H2O <=> N-Succinyl-L-glutamate + NADH + H+ (R05049, EC 1.2.1.71). Catalysed by succinylglutamic semialdehyde dehydrogenase: astD (QS306_08510).
Step 5: N-Succinyl-L-glutamate <=> L-Glutamate. N-Succinyl-L-glutamate + H2O <=> L-Glutamate + Succinate (R00411, EC 3.5.1.96). Catalysed by succinylglutamate desuccinylase: astE (QS306_08500).

Molybdenum cofactor biosynthesis, GTP => molybdenum cofactor (module M00880, complete in this genome):
Step 1: GTP <=> (8S)-3',8-Cyclo-7,8-dihydroguanosine 5'-triphosphate. GTP + S-Adenosyl-L-methionine + Reduced acceptor <=> (8S)-3',8-Cyclo-7,8-dihydroguanosine 5'-triphosphate + 5'-Deoxyadenosine + L-Methionine + Acceptor (R09394, EC 4.1.99.22). Catalysed by GTP 3',8-cyclase: moaA (QS306_10305).
Step 2: (8S)-3',8-Cyclo-7,8-dihydroguanosine 5'-triphosphate <=> Precursor Z. (8S)-3',8-Cyclo-7,8-dihydroguanosine 5'-triphosphate + H2O <=> Precursor Z + Diphosphate (R11372, EC 4.6.1.17). Catalysed by cyclic pyranopterin monophosphate synthase: moaC (QS306_11555).
Step 3: Precursor Z <=> Molybdopterin. Precursor Z + 2 Thiocarboxy-[sulfur-carrier protein] <=> Molybdopterin + 2 Sulfur-carrier protein (R09395, EC 2.8.1.12). Catalysed by molybdopterin synthase catalytic subunit: moaE (QS306_07350).
Step 4: Molybdopterin <=> Adenylated molybdopterin. ATP + Molybdopterin <=> Diphosphate + Adenylated molybdopterin (R09726, EC 2.7.7.75). Catalysed by molybdopterin adenylyltransferase: mog (QS306_05070).
Step 5: Adenylated molybdopterin <=> Molybdoenzyme molybdenum cofactor. Adenylated molybdopterin + Molybdate <=> Molybdoenzyme molybdenum cofactor + AMP + H2O (R09735, EC 2.10.1.1). Catalysed by molybdopterin molybdotransferase: QS306_07340, QS306_10315.

Adenine ribonucleotide biosynthesis, IMP => ADP,ATP (module M00049, complete in this genome):
Step 1: IMP <=> N6-(1,2-Dicarboxyethyl)-AMP. GTP + IMP + L-Aspartate <=> GDP + Orthophosphate + N6-(1,2-Dicarboxyethyl)-AMP (R01135, EC 6.3.4.4). Catalysed by adenylosuccinate synthase: QS306_06130.
Step 2: N6-(1,2-Dicarboxyethyl)-AMP <=> AMP. N6-(1,2-Dicarboxyethyl)-AMP <=> Fumarate + AMP (R01083, EC 4.3.2.2). Catalysed by adenylosuccinate lyase: purB.
Step 3: AMP <=> ADP. ATP + AMP <=> 2 ADP (R00127, EC 2.7.4.3). Catalysed by adenylate kinase: adk (QS306_11235).
Step 4: ADP <=> ATP. ATP + NDP <=> ADP + Nucleoside triphosphate (R00331, EC 2.7.4.6). Catalysed by nucleoside-diphosphate kinase: ndk.

CMP-KDO biosynthesis, ribulose-5P => CMP-KDO (module M00063, complete in this genome):
Step 1: D-Ribulose 5-phosphate <=> D-Arabinose 5-phosphate. D-Arabinose 5-phosphate <=> D-Ribulose 5-phosphate (R01530, EC 5.3.1.13). Catalysed by arabinose-5-phosphate isomerase: QS306_12665.
Step 2: D-Arabinose 5-phosphate <=> 3-Deoxy-D-manno-octulosonate 8-phosphate. 3-Deoxy-D-manno-octulosonate 8-phosphate + Orthophosphate <=> Phosphoenolpyruvate + D-Arabinose 5-phosphate + H2O (R03254, EC 2.5.1.55). Catalysed by 2-dehydro-3-deoxyphosphooctonate aldolase (KDO 8-P synthase): kdsA (QS306_05975).
Step 3: 3-Deoxy-D-manno-octulosonate 8-phosphate <=> 3-Deoxy-D-manno-octulosonate. 3-Deoxy-D-manno-octulosonate 8-phosphate + H2O <=> 3-Deoxy-D-manno-octulosonate + Orthophosphate (R03350, EC 3.1.3.45). Catalysed by 3-deoxy-D-manno-octulosonate 8-phosphate phosphatase (KDO 8-P phosphatase): QS306_12670.
Step 4: 3-Deoxy-D-manno-octulosonate <=> CMP-3-deoxy-D-manno-octulosonate. CTP + 3-Deoxy-D-manno-octulosonate <=> Diphosphate + CMP-3-deoxy-D-manno-octulosonate (R03351, EC 2.7.7.38). Catalysed by 3-deoxy-manno-octulosonate cytidylyltransferase (CMP-KDO synthetase): kdsB (QS306_11230).

Entner-Doudoroff pathway, glucose-6P => glyceraldehyde-3P + pyruvate (module M00008, complete in this genome):
Step 1: beta-D-Glucose 6-phosphate <=> D-Glucono-1,5-lactone 6-phosphate. Reaction R02736 (zwf), as in step 1 of module M00004.
Step 2: D-Glucono-1,5-lactone 6-phosphate <=> 6-Phospho-D-gluconate. Reaction R02035 (pgl, QS306_16410), as in step 2 of module M00004.
Step 3: 6-Phospho-D-gluconate <=> 2-Dehydro-3-deoxy-6-phospho-D-gluconate. 6-Phospho-D-gluconate <=> 2-Dehydro-3-deoxy-6-phospho-D-gluconate + H2O (R02036, EC 4.2.1.12). Catalysed by phosphogluconate dehydratase: edd (QS306_12220).
Step 4: 2-Dehydro-3-deoxy-6-phospho-D-gluconate <=> D-Glyceraldehyde 3-phosphate + Pyruvate (R05605, EC 4.1.2.14). Catalysed by 2-dehydro-3-deoxyphosphogluconate aldolase / (4S)-4-hydroxy-2-oxoglutarate aldolase: eda (QS306_12215).

Glycine cleavage system (module M00621, complete in this genome):
Step 1: Glycine + Lipoylprotein <=> [Protein]-S8-aminomethyldihydrolipoyllysine + CO2 (R03425, EC 1.4.4.2). Catalysed by glycine cleavage system P protein (glycine dehydrogenase): gcvP (QS306_01425).
Step 2: [Protein]-S8-aminomethyldihydrolipoyllysine + Tetrahydrofolate <=> Dihydrolipoylprotein + 5,10-Methylenetetrahydrofolate + Ammonia (R04125, EC 2.1.2.10). Catalysed by glycine cleavage system T protein (aminomethyltransferase): gcvT (QS306_01435).
Step 3: Dihydrolipoylprotein <=> Lipoylprotein. Dihydrolipoylprotein + NAD+ <=> Lipoylprotein + NADH + H+ (R03815, EC 1.8.1.4). Catalysed by dihydrolipoyl dehydrogenase: lpdA.
Step 4: From the substrate of step 2: Glycine + Tetrahydrofolate <=> Ammonia + 5,10-Methylenetetrahydrofolate. Glycine + Tetrahydrofolate + NAD+ <=> 5,10-Methylenetetrahydrofolate + Ammonia + CO2 + NADH + H+ (R01221, EC 1.4.1.27). Catalysed by glycine cleavage system P protein (glycine dehydrogenase): gcvP; dihydrolipoyl dehydrogenase: lpdA; glycine cleavage system T protein (aminomethyltransferase): gcvT; glycine cleavage system H protein: gcvH (QS306_01430).

Leucine biosynthesis, 2-oxoisovalerate => 2-oxoisocaproate (module M00432, complete in this genome):
Step 1: 3-Methyl-2-oxobutanoic acid + Acetyl-CoA <=> alpha-Isopropylmalate. alpha-Isopropylmalate + CoA <=> Acetyl-CoA + 3-Methyl-2-oxobutanoic acid + H2O (R01213, EC 2.3.3.13). Catalysed by 2-isopropylmalate synthase: leuA (QS306_12800), QS306_16085.
Step 2: alpha-Isopropylmalate => (2R,3S)-3-Isopropylmalate. alpha-Isopropylmalate <=> 2-Isopropylmaleate + H2O (R03968, EC 4.2.1.33). Catalysed by 3-isopropylmalate/(R)-2-methylmalate dehydratase large subunit: leuC (QS306_16845); 3-isopropylmalate/(R)-2-methylmalate dehydratase small subunit: leuD (QS306_16835). Then: (2R,3S)-3-Isopropylmalate <=> 2-Isopropylmaleate + H2O (R04001, EC 4.2.1.33). Catalysed by 3-isopropylmalate/(R)-2-methylmalate dehydratase large subunit: leuC; 3-isopropylmalate/(R)-2-methylmalate dehydratase small subunit: leuD.
Step 3: (2R,3S)-3-Isopropylmalate <=> 4-Methyl-2-oxopentanoate. (2R,3S)-3-Isopropylmalate + NAD+ <=> (2S)-2-Isopropyl-3-oxosuccinate + NADH + H+ (R04426, EC 1.1.1.85). Catalysed by 3-isopropylmalate dehydrogenase: leuB (QS306_16830). Then: 4-Methyl-2-oxopentanoate + CO2 <=> (2S)-2-Isopropyl-3-oxosuccinate (R01652). Non-enzymatic.

Fatty acid biosynthesis, initiation (module M00082, complete in this genome):
Step 1: Acetyl-CoA <=> Malonyl-CoA. ATP + Acetyl-CoA + HCO3- <=> ADP + Orthophosphate + Malonyl-CoA (R00742, EC 6.4.1.2). Catalysed by acetyl-CoA carboxylase, biotin carboxylase subunit: accC (QS306_12390); acetyl-CoA carboxylase carboxyl transferase subunit alpha: QS306_06260; acetyl-CoA carboxylase carboxyl transferase subunit beta: accD (QS306_16790); acetyl-CoA carboxylase biotin carboxyl carrier protein: accB (QS306_12385).
Step 2: Malonyl-CoA <=> Malonyl-[acyl-carrier protein]. Malonyl-CoA + Acyl-carrier protein <=> CoA + Malonyl-[acyl-carrier protein] (R01626, EC 2.3.1.39). Catalysed by [acyl-carrier-protein] S-malonyltransferase: fabD (QS306_10245).
Step 3: From the substrate of step 1: Acetyl-CoA <=> Acetyl-[acyl-carrier protein]. Reaction R01624. No gene is listed for this step.
Step 4: Acetyl-[acyl-carrier protein] + Malonyl-[acyl-carrier protein] <=> Acetoacetyl-[acp]. Reaction R04355 (QS306_06840, QS306_06860, QS306_15630, QS306_06855, fabF), as in step 1 of module M00083.
Alternative to steps 3-4: Acetyl-CoA + Malonyl-[acyl-carrier protein] <=> Acetoacetyl-[acp]. Acetyl-CoA + Malonyl-[acyl-carrier protein] <=> Acetoacetyl-[acp] + CoA + CO2 (R10707, EC 2.3.1.180). Catalysed by 3-oxoacyl-[acyl-carrier-protein] synthase III: QS306_10250.

dTDP-L-Rha biosynthesis, Glc-1P => dTDP-L-Rha (module M00793, complete in this genome):
Step 1: D-Glucose 1-phosphate <=> dTDP-glucose. dTTP + D-Glucose 1-phosphate <=> Diphosphate + dTDP-glucose (R02328, EC 2.7.7.24). Catalysed by glucose-1-phosphate thymidylyltransferase: rfbA (QS306_10795).
Step 2: dTDP-glucose <=> dTDP-4-oxo-6-deoxy-D-glucose. dTDP-glucose <=> dTDP-4-oxo-6-deoxy-D-glucose + H2O (R06513, EC 4.2.1.46). Catalysed by dTDP-glucose 4,6-dehydratase: rfbB (QS306_10800).
Step 3: dTDP-4-oxo-6-deoxy-D-glucose <=> dTDP-4-dehydro-beta-L-rhamnose (R06514, EC 5.1.3.13). Catalysed by dTDP-4-dehydrorhamnose 3,5-epimerase: rfbC (QS306_10790).
Step 4: dTDP-4-dehydro-beta-L-rhamnose <=> dTDP-L-rhamnose. dTDP-L-rhamnose + NADP+ <=> dTDP-4-dehydro-beta-L-rhamnose + NADPH + H+ (R02777, EC 1.1.1.133). Catalysed by dTDP-4-dehydrorhamnose reductase: QS306_05630, rfbD (QS306_10785).

Lipoic acid biosynthesis, plants and bacteria, octanoyl-ACP => dihydrolipoyl-E2/H (module M00881, complete in this genome):
Step 1: Octanoyl-[acp] <=> [Lipoyl-carrier protein E2]-N6-octanoyl-L-lysine. Octanoyl-[acp] + Lipoyl-carrier protein E2 <=> [Lipoyl-carrier protein E2]-N6-octanoyl-L-lysine + Acyl-carrier protein (R12427, EC 2.3.1.181). Catalysed by lipoyl(octanoyl) transferase: lipB (QS306_13330).
Step 2: [Lipoyl-carrier protein E2]-N6-octanoyl-L-lysine <=> Enzyme N6-(dihydrolipoyl)lysine. [Lipoyl-carrier protein E2]-N6-octanoyl-L-lysine + [Fe-S] cluster scaffold protein carrying a [4Fe-4S]2+ cluster + 2 S-Adenosyl-L-methionine + 2 Reduced [2Fe-2S] ferredoxin + 8 H+ <=> Enzyme N6-(dihydrolipoyl)lysine + [Fe-S] cluster scaffold protein + 2 Hydrogen sulfide + 4 Fe2+ + 2 L-Methionine + 2 5'-Deoxyadenosine + 2 Oxidized [2Fe-2S] ferredoxin (R12423, EC 2.8.1.8). Catalysed by lipoyl synthase: lipA (QS306_13325).
Step 3: From the substrate of step 1: Octanoyl-[acp] <=> [Glycine cleavage system H]-N6-octanoyl-L-lysine. Octanoyl-[acp] + Glycine cleavage system H <=> [Glycine cleavage system H]-N6-octanoyl-L-lysine + Acyl-carrier protein (R12428, EC 2.3.1.181). Catalysed by lipoyl(octanoyl) transferase: lipB.
Step 4: [Glycine cleavage system H]-N6-octanoyl-L-lysine <=> Dihydrolipoylprotein. [Glycine cleavage system H]-N6-octanoyl-L-lysine + [Fe-S] cluster scaffold protein carrying a [4Fe-4S]2+ cluster + 2 S-Adenosyl-L-methionine + 2 Reduced [2Fe-2S] ferredoxin + 8 H+ <=> Dihydrolipoylprotein + [Fe-S] cluster scaffold protein + 2 Hydrogen sulfide + 4 Fe2+ + 2 L-Methionine + 2 5'-Deoxyadenosine + 2 Oxidized [2Fe-2S] ferredoxin (R12424, EC 2.8.1.8). Catalysed by lipoyl synthase: lipA.

Guanine ribonucleotide degradation, GMP => Urate (module M00959, complete in this genome):
Step 1: GMP <=> Guanosine. GMP + H2O <=> Guanosine + Orthophosphate (R01227, EC 3.1.3.5). Catalysed by 5'-nucleotidase: QS306_03210; 5'/3'-nucleotidase: surE.
Step 2: Guanosine <=> Guanine. Guanosine + Orthophosphate <=> Guanine + alpha-D-Ribose 1-phosphate (R02147, EC 2.4.2.1). Catalysed by purine-nucleoside/S-methyl-5'-thioadenosine phosphorylase / adenosine deaminase: pgeF.
Step 3: Guanine <=> Xanthine. Guanine + H2O <=> Xanthine + Ammonia (R01676, EC 3.5.4.3). Catalysed by guanine deaminase: guaD (QS306_03570).
Step 4: Xanthine <=> Urate. Reaction R02103 (xdhA, xdhB), as in step 7 of module M00958.

UDP-MurNAc biosynthesis, anhMurNAc => UDP-MurNAc (module M00996, complete in this genome):
Step 1: 1,6-Anhydro-N-acetyl-beta-muramate <=> N-Acetylmuramic acid 6-phosphate. ATP + 1,6-Anhydro-N-acetyl-beta-muramate + H2O <=> ADP + N-Acetylmuramic acid 6-phosphate (R12755, EC 2.7.1.170). Catalysed by anhydro-N-acetylmuramic acid kinase: QS306_12095.
Step 2: N-Acetylmuramic acid 6-phosphate <=> N-Acetylmuramate. N-Acetylmuramic acid 6-phosphate + H2O <=> N-Acetylmuramate + Orthophosphate (R11785, EC 3.1.3.105). Catalysed by N-acetyl-D-muramate 6-phosphate phosphatase: QS306_04855.
Step 3: N-Acetylmuramate <=> N-Acetylmuramic acid alpha-1-phosphate. N-Acetylmuramate + ATP <=> N-Acetylmuramic acid alpha-1-phosphate + ADP (R11024, EC 2.7.1.221). Catalysed by N-acetylmuramate 1-kinase: QS306_03335.
Step 4: N-Acetylmuramic acid alpha-1-phosphate <=> UDP-N-acetylmuramate. N-Acetylmuramic acid alpha-1-phosphate + UTP <=> UDP-N-acetylmuramate + Diphosphate (R11025, EC 2.7.7.99). Catalysed by N-acetyl-alpha-D-muramate 1-phosphate uridylyltransferase: QS306_03330.

Serine biosynthesis, glycerate-3P => serine (module M00020, complete in this genome):
Step 1: 3-Phospho-D-glycerate <=> 3-Phosphonooxypyruvate. 3-Phospho-D-glycerate + NAD+ <=> 3-Phosphonooxypyruvate + NADH + H+ (R01513, EC 1.1.1.95). Catalysed by D-3-phosphoglycerate dehydrogenase / 2-oxoglutarate reductase: QS306_13315.
Step 2: 3-Phosphonooxypyruvate <=> O-Phospho-L-serine. O-Phospho-L-serine + 2-Oxoglutarate <=> 3-Phosphonooxypyruvate + L-Glutamate (R04173, EC 2.6.1.52). Catalysed by phosphoserine aminotransferase: serC (QS306_04880).
Step 3: O-Phospho-L-serine <=> L-Serine. O-Phospho-L-serine + H2O <=> L-Serine + Orthophosphate (R00582, EC 3.1.3.3). Catalysed by phosphoserine phosphatase: serB (QS306_07575).

Phenylalanine biosynthesis, chorismate => phenylpyruvate => phenylalanine (module M00024, complete in this genome):
Step 1: Chorismate <=> Prephenate (R01715, EC 5.4.99.5). Catalysed by chorismate mutase: QS306_04340, QS306_04675; chorismate mutase / prephenate dehydratase: pheA (QS306_04885).
Step 2: Prephenate <=> Phenylpyruvate. Prephenate <=> Phenylpyruvate + H2O + CO2 (R01373, EC 4.2.1.51, 4.2.1.91). Catalysed by cyclohexadienyl dehydratase: QS306_01355; chorismate mutase / prephenate dehydratase: pheA.
Step 3: Phenylpyruvate <=> L-Phenylalanine. L-Phenylalanine + 2-Oxoglutarate <=> Phenylpyruvate + L-Glutamate (R00694, EC 2.6.1.57, 2.6.1.9). Catalysed by histidinol-phosphate aminotransferase: hisC; aromatic-amino-acid transaminase: QS306_05505.

Proline biosynthesis, glutamate => proline (module M00015, complete in this genome):
Step 1: L-Glutamate <=> L-Glutamyl 5-phosphate. ATP + L-Glutamate <=> ADP + L-Glutamyl 5-phosphate (R00239, EC 2.7.2.11). Catalysed by glutamate 5-kinase: proB (QS306_12485).
Step 2: L-Glutamyl 5-phosphate <=> L-Glutamate 5-semialdehyde. L-Glutamate 5-semialdehyde + Orthophosphate + NADP+ <=> L-Glutamyl 5-phosphate + NADPH + H+ (R03313, EC 1.2.1.41). Catalysed by glutamate-5-semialdehyde dehydrogenase: QS306_12235.
Step 3: L-Glutamate 5-semialdehyde <=> (S)-1-Pyrroline-5-carboxylate. L-Glutamate 5-semialdehyde <=> (S)-1-Pyrroline-5-carboxylate + H2O (R03314). Non-enzymatic.
Step 4: (S)-1-Pyrroline-5-carboxylate <=> L-Proline. L-Proline + NADP+ <=> (S)-1-Pyrroline-5-carboxylate + NADPH + H+ (R01251, EC 1.5.1.2). Catalysed by pyrroline-5-carboxylate reductase: proC (QS306_11870).

UDP-Glc biosynthesis, Glc => UDP-Glc (module M00549, complete in this genome):
Step 1: alpha-D-Glucose <=> alpha-D-Glucose 6-phosphate. ATP + alpha-D-Glucose <=> ADP + alpha-D-Glucose 6-phosphate (R01786, EC 2.7.1.2). Catalysed by glucokinase: QS306_04460.
Step 2: alpha-D-Glucose 6-phosphate <=> D-Glucose 1-phosphate. D-Glucose 1-phosphate <=> alpha-D-Glucose 6-phosphate (R00959, EC 5.4.2.2). Catalysed by phosphomannomutase / phosphoglucomutase: QS306_10700.
Step 3: D-Glucose 1-phosphate <=> UDP-glucose. UTP + D-Glucose 1-phosphate <=> Diphosphate + UDP-glucose (R00289, EC 2.7.7.9). Catalysed by UTP--glucose-1-phosphate uridylyltransferase: galU (QS306_06880).

Phosphatidylethanolamine (PE) biosynthesis, PA => PS => PE (module M00093, complete in this genome):
Step 1: Phosphatidate <=> CDP-diacylglycerol. CTP + Phosphatidate <=> Diphosphate + CDP-diacylglycerol (R01799, EC 2.7.7.41). Catalysed by phosphatidate cytidylyltransferase: QS306_08675.
Step 2: CDP-diacylglycerol <=> Phosphatidylserine. CDP-diacylglycerol + L-Serine <=> CMP + Phosphatidylserine (R01800, EC 2.7.8.8). Catalysed by CDP-diacylglycerol---serine O-phosphatidyltransferase: pssA (QS306_16090).
Step 3: Phosphatidylserine <=> Phosphatidylethanolamine. Phosphatidylserine <=> Phosphatidylethanolamine + CO2 (R02055, EC 4.1.1.65). Catalysed by phosphatidylserine decarboxylase: QS306_16095.

Arginine biosynthesis, ornithine => arginine (module M00844, complete in this genome):
Step 1: Carbamoyl phosphate + L-Ornithine <=> L-Citrulline. Carbamoyl phosphate + L-Ornithine <=> Orthophosphate + L-Citrulline (R01398, EC 2.1.3.3). Catalysed by ornithine carbamoyltransferase: argF (QS306_11265).
Step 2: L-Citrulline + L-Aspartate <=> N-(L-Arginino)succinate. ATP + L-Citrulline + L-Aspartate <=> AMP + Diphosphate + N-(L-Arginino)succinate (R01954, EC 6.3.4.5). Catalysed by argininosuccinate synthase: QS306_11270.
Step 3: N-(L-Arginino)succinate <=> L-Arginine + Fumarate. N-(L-Arginino)succinate <=> Fumarate + L-Arginine (R01086, EC 4.3.2.1). Catalysed by argininosuccinate lyase: argH (QS306_05165).

GDP-Man biosynthesis, Fru-6P => GDP-Man (module M01000, complete in this genome):
Step 1: D-Fructose 6-phosphate <=> D-Mannose 6-phosphate. D-Mannose 6-phosphate <=> D-Fructose 6-phosphate (R00772, EC 5.3.1.8). Catalysed by mannose-1-phosphate guanylyltransferase / mannose-6-phosphate isomerase: QS306_03830.
Step 2: D-Mannose 6-phosphate <=> D-Mannose 1-phosphate (R01818, EC 5.4.2.8). Catalysed by phosphomannomutase / phosphoglucomutase: QS306_10700.
Step 3: D-Mannose 1-phosphate <=> GDP-mannose. GTP + D-Mannose 1-phosphate <=> Diphosphate + GDP-mannose (R00885, EC 2.7.7.13). Catalysed by mannose-1-phosphate guanylyltransferase / mannose-6-phosphate isomerase: QS306_03830.

Glutathione biosynthesis, glutamate => glutathione (module M00118, complete in this genome):
Step 1: L-Glutamate <=> gamma-L-Glutamyl-L-cysteine. ATP + L-Glutamate + L-Cysteine <=> ADP + Orthophosphate + gamma-L-Glutamyl-L-cysteine (R00894, EC 6.3.2.2). Catalysed by glutamate---cysteine ligase: gshA (QS306_13000), gshA (QS306_13555); glutamate---cysteine ligase / carboxylate-amine ligase: QS306_01140.
Step 2: gamma-L-Glutamyl-L-cysteine <=> Glutathione. ATP + gamma-L-Glutamyl-L-cysteine + Glycine <=> ADP + Orthophosphate + Glutathione (R00497, EC 6.3.2.3). Catalysed by glutathione synthase: gshB (QS306_12995).

Proline degradation, proline => glutamate (module M00970, complete in this genome):
Step 1: L-Proline <=> (S)-1-Pyrroline-5-carboxylate. L-Proline + Quinone <=> (S)-1-Pyrroline-5-carboxylate + Hydroquinone (R01253, EC 1.5.5.2). Catalysed by RHH-type transcriptional regulator, proline utilization regulon repressor / proline dehydrogenase / delta 1-pyrroline-5-carboxylate dehydrogenase: putA (QS306_01375).
Step 2: (S)-1-Pyrroline-5-carboxylate <=> L-Glutamate 5-semialdehyde. L-Glutamate 5-semialdehyde <=> (S)-1-Pyrroline-5-carboxylate + H2O (R03314). Non-enzymatic.
Step 3: L-Glutamate 5-semialdehyde <=> L-Glutamate. L-Glutamate 5-semialdehyde + NADP+ + H2O <=> L-Glutamate + NADPH + H+ (R13148, EC 1.2.1.88). Catalysed by RHH-type transcriptional regulator, proline utilization regulon repressor / proline dehydrogenase / delta 1-pyrroline-5-carboxylate dehydrogenase: putA.

KDO2-lipid A biosynthesis, Raetz pathway, LpxL-LpxM type (module M00060, partly present):
Step 1: UDP-N-acetyl-alpha-D-glucosamine <=> UDP-3-O-(3-hydroxytetradecanoyl)-N-acetylglucosamine. (3R)-3-Hydroxytetradecanoyl-[acyl-carrier protein] + UDP-N-acetyl-alpha-D-glucosamine <=> Acyl-carrier protein + UDP-3-O-(3-hydroxytetradecanoyl)-N-acetylglucosamine (R04567, EC 2.3.1.129). Catalysed by UDP-N-acetylglucosamine acyltransferase: lpxA (QS306_08640).
Step 2: UDP-3-O-(3-hydroxytetradecanoyl)-N-acetylglucosamine <=> UDP-3-O-(3-hydroxytetradecanoyl)-D-glucosamine. UDP-3-O-(3-hydroxytetradecanoyl)-N-acetylglucosamine + H2O <=> UDP-3-O-(3-hydroxytetradecanoyl)-D-glucosamine + Acetate (R04587, EC 3.5.1.108). Catalysed by UDP-3-O-[3-hydroxymyristoyl] N-acetylglucosamine deacetylase: lpxC (QS306_03065).
Step 3: UDP-3-O-(3-hydroxytetradecanoyl)-D-glucosamine <=> UDP-2,3-bis(3-hydroxytetradecanoyl)glucosamine. UDP-3-O-(3-hydroxytetradecanoyl)-D-glucosamine + (3R)-3-Hydroxytetradecanoyl-[acyl-carrier protein] <=> UDP-2,3-bis(3-hydroxytetradecanoyl)glucosamine + Acyl-carrier protein (R04550, EC 2.3.1.191). Catalysed by UDP-3-O-[3-hydroxymyristoyl] glucosamine N-acyltransferase: lpxD (QS306_08650).
Step 4: UDP-2,3-bis(3-hydroxytetradecanoyl)glucosamine <=> Lipid X. UDP-2,3-bis(3-hydroxytetradecanoyl)glucosamine + H2O <=> UMP + Lipid X (R04549, EC 3.6.1.54). Catalysed by UDP-2,3-diacylglucosamine hydrolase: QS306_06230.
Step 5: UDP-2,3-bis(3-hydroxytetradecanoyl)glucosamine + Lipid X <=> Lipid A disaccharide. UDP-2,3-bis(3-hydroxytetradecanoyl)glucosamine + Lipid X <=> UDP + Lipid A disaccharide (R04606, EC 2.4.1.182). Catalysed by lipid-A-disaccharide synthase: lpxB (QS306_08635).
Step 6: Lipid A disaccharide <=> 2,3,2'3'-Tetrakis(3-hydroxytetradecanoyl)-D-glucosaminyl-1,6-beta-D-glucosamine 1,4'-bisphosphate. ATP + Lipid A disaccharide <=> ADP + 2,3,2'3'-Tetrakis(3-hydroxytetradecanoyl)-D-glucosaminyl-1,6-beta-D-glucosamine 1,4'-bisphosphate (R04657, EC 2.7.1.130). Catalysed by tetraacyldisaccharide 4'-kinase: lpxK (QS306_11220).
Step 7: 2,3,2'3'-Tetrakis(3-hydroxytetradecanoyl)-D-glucosaminyl-1,6-beta-D-glucosamine 1,4'-bisphosphate <=> 3-Deoxy-D-manno-octulosonyl-lipid IV(A). 2,3,2'3'-Tetrakis(3-hydroxytetradecanoyl)-D-glucosaminyl-1,6-beta-D-glucosamine 1,4'-bisphosphate + CMP-3-deoxy-D-manno-octulosonate <=> 3-Deoxy-D-manno-octulosonyl-lipid IV(A) + CMP (R04658, EC 2.4.99.12). Catalysed by 3-deoxy-D-manno-octulosonic-acid transferase: waaA (QS306_10685).
Step 8: 3-Deoxy-D-manno-octulosonyl-lipid IV(A) <=> KDO2-lipid IVA. 3-Deoxy-D-manno-octulosonyl-lipid IV(A) + CMP-3-deoxy-D-manno-octulosonate <=> KDO2-lipid IVA + CMP (R05074, EC 2.4.99.13). Catalysed by 3-deoxy-D-manno-octulosonic-acid transferase: waaA.
Step 9: KDO2-lipid IVA <=> Lauroyl-KDO2-lipid IV(A). Dodecanoyl-[acyl-carrier protein] + KDO2-lipid IVA <=> Lauroyl-KDO2-lipid IV(A) + Acyl-carrier protein (R05146, EC 2.3.1.241). Catalysed by Kdo2-lipid IVA lauroyltransferase/acyltransferase: QS306_00285, QS306_08170.
Step 10: Lauroyl-KDO2-lipid IV(A) <=> KDO2-lipid A. Reaction R05075. No gene is listed for this step.

Dicarboxylate-hydroxybutyrate cycle (module M00374, partly present):
Step 1: Acetyl-CoA <=> Pyruvate. Reaction R01196. No gene is listed for this step.
Step 2: Pyruvate <=> Phosphoenolpyruvate. ATP + Pyruvate + H2O <=> AMP + Phosphoenolpyruvate + Orthophosphate (R00199, EC 2.7.9.2). Catalysed by pyruvate, water dikinase: ppsA (QS306_08615).
Step 3: Phosphoenolpyruvate <=> Oxaloacetate. Orthophosphate + Oxaloacetate <=> H2O + Phosphoenolpyruvate + CO2 (R00345, EC 4.1.1.31). Catalysed by phosphoenolpyruvate carboxylase: ppc (QS306_05180).
Step 4: Oxaloacetate <=> (S)-Malate. Reaction R00342 (QS306_16885), as in step 10 of module M00009.
Step 5: (S)-Malate <=> Fumarate. Reaction R01082 (QS306_05590, QS306_13205, QS306_13200, fumC), as in step 9 of module M00009.
Step 6: Fumarate <=> Succinate. Reaction R02164 (sdhA, QS306_16860, sdhC, sdhD), as in step 8 of module M00009.
Step 7: Succinate <=> Succinyl-CoA. Reaction R00405 (sucD, sucC), as in step 7 of module M00009.
Step 8: Succinyl-CoA <=> Succinate semialdehyde. Reaction R09280. No gene is listed for this step.
Step 9: Succinate semialdehyde <=> 4-Hydroxybutanoic acid. Reaction R09281. No gene is listed for this step.
Step 10: 4-Hydroxybutanoic acid <=> 4-Hydroxybutyryl-CoA. Reaction R09279. No gene is listed for this step.
Step 11: 4-Hydroxybutyryl-CoA <=> Crotonoyl-CoA. Reaction R10782. No gene is listed for this step.
Step 12: Crotonoyl-CoA <=> (S)-3-Hydroxybutanoyl-CoA. Reaction R03026 (QS306_02940), as in step 26 of module M00087.
Step 13: (S)-3-Hydroxybutanoyl-CoA <=> Acetoacetyl-CoA. Reaction R01975 (QS306_03295, QS306_07795), as in step 27 of module M00087.
Step 14: Acetoacetyl-CoA <=> Acetyl-CoA. Reaction R00238 (QS306_07530, QS306_07805, QS306_13525, QS306_03300), as in step 28 of module M00087.

Methionine biosynthesis, aspartate => homoserine => methionine (module M00017, partly present):
Step 1: L-Aspartate <=> 4-Phospho-L-aspartate. Reaction R00480 (QS306_06270), as in step 1 of module M00016.
